Cysteine and methionine metabolism in Catonella morbi ATCC 51271
Subsystem of 592026.3 (emmamglass/ProbioticsAndWomensHealth), a genome-scale metabolic model of Catonella morbi ATCC 51271. It holds 24 reactions and 21 genes.
The model file names no subsystems; reactions are grouped by the subsystem or pathway that their identifiers have in BiGG, VMH, KEGG or MetaCyc, so a group may be only a fragment of its pathway.
Gene identifiers with a prefix, such as bbe:BBR47_41630, appear to be sequence matches in KEGG and can belong to other species.

1. 5'-methylthioadenosine nucleosidase, EC 3.2.2.16, 3.2.2.9
   5-Methylthioadenosine + H2O <=> 5-Methylthio-D-ribose + Adenine  (cytosol)
   Genes: bbe:BBR47_41630 or adc:FOC79_06305 or adc:FOC79_07850

2. S-Adenosyl-L-homocysteine homocysteinylribohydrolase, EC 3.2.2.9
   S-Adenosyl-homocysteine + H2O <=> S-Ribosylhomocysteine + Adenine  (cytosol)
   Genes: bbe:BBR47_41630 or adc:FOC79_06305 or adc:FOC79_07850

3. S-(5-deoxy-D-ribos-5-yl)-L-homocysteine homocysteine-lyase[(4S)-4,5-dihydroxypentan-2,3-dione-forming], EC 4.4.1.21
   S-Ribosylhomocysteine => N-(3-Oxododecanoyl)homoserine lactone + Homocysteine  (cytosol)
   Genes: adc:FOC79_01395

4. 5-Methyltetrahydrofolate:L-homocysteine S-methyltransferase, EC 2.1.1.13
   Homocysteine + 5-Methyltetrahydrofolate <=> L-Methionine + Tetrahydrofolate  (cytosol)
   Genes: daa:AKL17_2636

5. 2-keto-4-methylthiobutyrate transamination, EC 2.6.1.5, 2.6.1.57
   4-methylthio 2-oxobutyrate + L-Glutamate <=> 2-Oxoglutarate + L-Methionine  (cytosol)
   Genes: mdv:C5Q96_00430

6. L-Cysteate:2-oxoglutarate aminotransferase, EC 2.6.1.1
   L-Cysteate + 2-Oxoglutarate <=> 3-Sulfopyruvate + L-Glutamate  (cytosol)
   Genes: adc:FOC79_02290

7. 3-Sulfino-L-Alanine:2-Oxoglutarate Aminotransferase, EC 2.6.1.1
   3-Sulfinoalanine + 2-Oxoglutarate <=> 3-Sulfinopyruvate + L-Glutamate  (cytosol)
   Genes: adc:FOC79_02290

8. CGT, EC 2.6.1.1, 2.6.1.3
   L-Glutamate + Mercaptopyruvate <=> 2-Oxoglutarate + L-Cysteine  (cytosol)
   Genes: adc:FOC79_02290

9. O-Acetyl-L-Homoserine Succinate-Lyase (Adding Cysteine), EC 2.5.1.48
   O-Acetyl-L-homoserine + L-Cysteine => Acetate + H+ + Cystathionine  (cytosol)
   Genes: adc:FOC79_02670

10. O-Succinylhomoserine (Thiol)-Lyase, EC 2.5.1.48, 4.2.99.9
   L-Cysteine + O-Succinyl-L-homoserine => (2R)-2-azaniumyl-4-{[(2R)-2-azaniumyl-2-carboxylatoethyl]sulfanyl}butanoate + Succinate + H+  (cytosol)
   Genes: adc:FOC79_02670

11. Beta-cystathionase, EC 4.4.1.8
   H2O + (2R)-2-azaniumyl-4-{[(2R)-2-azaniumyl-2-carboxylatoethyl]sulfanyl}butanoate => Homocysteine + NH3 + Pyruvate  (cytosol)
   Genes: adc:FOC79_08450

12. L-Cystine L-Cysteine-Lyase (Deaminating), EC 4.4.1.1, 4.4.1.8
   L-Cystine + H2O <=> Thiocysteine + NH3 + Pyruvate  (cytosol)
   Genes: adc:FOC79_08450

13. 3-Mercaptopyruvate:cyanide sulfurtransferase, EC 2.8.1.2
   Mercaptopyruvate + Sulfite <=> Pyruvate + H2S2O3  (cytosol)
   Genes: frf:LO80_06760

14. 5-Methyltetrahydropteroyltriglutamate---Homocysteine S-Methyltransferase, EC 2.1.1.14
   Homocysteine + 5-Methyltetrahydropteroyltri-L-glutamate => L-Methionine + Tetrahydropteroyltri-L-glutamate  (cytosol)
   Genes: adc:FOC79_07415

15. Methionine Adenosyltransferase, EC 2.5.1.6
   H2O + ATP + L-Methionine => Phosphate + PPi + S-Adenosyl-L-methionine + H+  (cytosol)
   Genes: adc:FOC79_02055

16. DNA (cytosine-5-)-methyltransferase, EC 2.1.1.37
   DNA cytosine + S-Adenosyl-L-methionine <=> DNA 5-methylcytosine + S-Adenosyl-homocysteine + H+  (cytosol)
   Genes: adc:FOC79_05810 or adc:FOC79_05845

17. L-Cysteine Hydrogen-Sulfide-Lyase (Deaminating; Pyruvate-Forming), EC 4.1.99.1, 4.4.1.1, 4.4.1.28
   H2O + L-Cysteine => H2S + NH3 + Pyruvate + H+  (cytosol)
   Genes: adc:FOC79_08450

18. Cysteine Synthase, EC 2.5.1.47, 2.5.1.65
   H2S + O-Acetyl-L-serine => Acetate + L-Cysteine  (cytosol)
   Genes: adc:FOC79_02175

19. L-Serine hydro-lyase (deaminating), EC 4.3.1.17
   L-Serine <=> Dehydroalanine + H2O  (cytosol)
   Genes: adc:FOC79_07475 or adc:FOC79_07480

20. Homoserine O-Succinyltransferase, EC 2.3.1.46
   L-Homoserine + Succinyl-CoA => CoA + O-Succinyl-L-homoserine  (cytosol)
   Genes: adc:FOC79_02625

21. METBALT-RXN, EC 2.5.1.48, 4.3.1.-
   O-Succinyl-L-homoserine + H2O => Succinate + 2-Oxobutyrate + NH3 + H+  (cytosol)
   Genes: adc:FOC79_02670

22. Acetyl-CoA:L-homoserine O-acetyltransferase, EC 2.3.1.31
   Acetyl-CoA + L-Homoserine => CoA + O-Acetyl-L-homoserine  (cytosol)
   Genes: adc:FOC79_02625

23. 3-Mercaptolactate:NAD+ oxidoreductase, EC 1.1.1.27
   3-Mercaptolactate + NAD <=> NADH + H+ + Mercaptopyruvate  (cytosol)
   Genes: adc:FOC79_04535

24. Serine Acetyltransferase, EC 2.3.1.30
   Acetyl-CoA + L-Serine <=> CoA + O-Acetyl-L-serine  (cytosol)
   Genes: mpl:Mpal_1220 or adc:FOC79_02180